Amino sugar and nucleotide sugar metabolism in Limosilactobacillus fermentum
Subsystem of Lactobacillus fermentum strain LfQi6 (Tjmoutinho/Lactobacillus), a genome-scale metabolic model of Limosilactobacillus fermentum. It holds 8 reactions and 9 genes.
The model file names no subsystems; reactions are grouped by the subsystem or pathway that their identifiers have in BiGG, VMH, KEGG or MetaCyc, so a group may be only a fragment of its pathway.

1. UDP-N-acetylmuramate:NADP+ oxidoreductase (rxn02285_c), EC 1.1.1.158, 1.3.1.98
   NADP + UDP-MurNAc ⇌ NADPH + H+ + UDP-N-acetylglucosamine enolpyruvate  (cytosol)
   Genes: 1613__SBML_DOT SBML_DOT__peg_._1339

2. Phosphoenolpyruvate:UDP-N-acetyl-D-glucosamine 1-carboxyvinyl-transferase (rxn00461_c), EC 2.5.1.7
   UDP-N-acetylglucosamine + Phosphoenolpyruvate ⇌ Phosphate + UDP-N-acetylglucosamine enolpyruvate  (cytosol)
   Genes: 1613__SBML_DOT SBML_DOT__peg_._1601 or 1613__SBML_DOT SBML_DOT__peg_._2146

3. Acetyl-CoA:D-glucosamine-1-phosphate N-acetyltransferase (rxn03638_c), EC 2.3.1.157
   Acetyl-CoA + D-Glucosamine1-phosphate → CoA + H+ + N-Acetyl-D-glucosamine1-phosphate  (cytosol)
   Genes: 1613__SBML_DOT SBML_DOT__peg_._1609 and 1613__SBML_DOT SBML_DOT__peg_._1609

4. UTP:N-acetyl-alpha-D-glucosamine-1-phosphate uridylyltransferase (rxn00293_c), EC 2.7.7.23
   UTP + N-Acetyl-D-glucosamine1-phosphate ⇌ PPi + UDP-N-acetylglucosamine  (cytosol)
   Genes: 1613__SBML_DOT SBML_DOT__peg_._1609 and 1613__SBML_DOT SBML_DOT__peg_._1609

5. UDP-N-acetyl-D-glucosamine 4-epimerase (rxn00295_c), EC 5.1.3.2, 5.1.3.7
   UDP-N-acetylglucosamine ⇌ UDP-N-acetyl-D-galactosamine  (cytosol)
   Genes: 1613__SBML_DOT SBML_DOT__peg_._1503 or 1613__SBML_DOT SBML_DOT__peg_._861

6. UDP-N-acetyl-D-glucosamine 2-epimerase (rxn00297_c), EC 5.1.3.14
   UDP-N-acetylglucosamine → UDP-N-acetyl-D-mannosamine  (cytosol)

7. ATP:D-galacturonate 1-phosphotransferase (rxn01455_c), EC 2.7.1.44
   ATP + D-Galacturonate ⇌ ADP + H+ + D-Galacturonate 1-phosphate  (cytosol)
   Genes: 1613__SBML_DOT SBML_DOT__peg_._197

8. D-Glucosamine 1-phosphate 1,6-phosphomutase (rxn01485_c), EC 5.4.2.10
   D-Glucosamine1-phosphate ⇌ D-Glucosamine phosphate  (cytosol)
   Genes: 1613__SBML_DOT SBML_DOT__peg_._1336